A KEGG organism pathway
Organism: Amycolatopsis roodepoortensis (Prokaryotes > Bacteria > Actinomycetota > Amycolatopsis)
The steps and any description are KEGG's general ones. This genome's genes are matched to them by orthology.

Reaction sequence 1:
Step 1: ADP => dADP. dADP + Thioredoxin disulfide + H2O <=> Thioredoxin + ADP (R02017, EC 1.17.4.1). Catalysed by ribonucleoside-diphosphate reductase alpha chain: NQK81_07815, NQK81_10525; ribonucleoside-diphosphate reductase beta chain: NQK81_07820, NQK81_28130, NQK81_29150.
Step 2: dADP <=> dATP. ATP + dADP <=> ADP + dATP (R01137, EC 2.7.4.6). Catalysed by nucleoside-diphosphate kinase: ndk (NQK81_12555).
Step 3: New starting compound: GDP => dGDP. dGDP + Thioredoxin disulfide + H2O <=> GDP + Thioredoxin (R02019, EC 1.17.4.1). Catalysed by ribonucleoside-diphosphate reductase alpha chain: NQK81_07815, NQK81_10525; ribonucleoside-diphosphate reductase beta chain: NQK81_07820, NQK81_28130, NQK81_29150.
Step 4: dGDP <=> dGTP. ATP + dGDP <=> ADP + dGTP (R01857, EC 2.7.4.6). Catalysed by nucleoside-diphosphate kinase: ndk.
Step 5: New starting compound: CDP => dCDP. dCDP + Thioredoxin disulfide + H2O <=> Thioredoxin + CDP (R02024, EC 1.17.4.1). Catalysed by ribonucleoside-diphosphate reductase alpha chain: NQK81_07815, NQK81_10525; ribonucleoside-diphosphate reductase beta chain: NQK81_07820, NQK81_28130, NQK81_29150.
Step 6: dCDP <=> dCTP. ATP + dCDP <=> ADP + dCTP (R02326, EC 2.7.4.6). Catalysed by nucleoside-diphosphate kinase: ndk.
Step 7: New starting compound: UDP <=> dUDP. dUDP + Thioredoxin disulfide + H2O <=> Thioredoxin + UDP (R02018, EC 1.17.4.1). Catalysed by ribonucleoside-diphosphate reductase alpha chain: NQK81_07815, NQK81_10525; ribonucleoside-diphosphate reductase beta chain: NQK81_07820, NQK81_28130, NQK81_29150.
Step 8: dUDP <=> dUTP. ATP + dUDP <=> ADP + dUTP (R02331, EC 2.7.4.6). Catalysed by nucleoside-diphosphate kinase: ndk.

Reaction sequence 2:
Step 1: UDP <=> dUDP. Reaction R02018 (NQK81_07815, NQK81_10525, NQK81_07820, NQK81_28130, NQK81_29150), as in step 7 of reaction sequence 1.
Step 2: dUDP <=> dUTP. Reaction R02331 (ndk), as in step 8 of reaction sequence 1.
Step 3: dUTP => dUMP. dUTP + H2O <=> dUMP + Diphosphate (R02100, EC 3.6.1.23). Catalysed by dUTP diphosphatase: dut (NQK81_09400).
Step 4: dUMP => dTMP. 5,10-Methylenetetrahydrofolate + dUMP + NADPH + H+ <=> Tetrahydrofolate + dTMP + NADP+ (R06613, EC 2.1.1.148). Catalysed by thymidylate synthase (FAD): thyX (NQK81_11145).
Step 5: dTMP => dTDP. ATP + dTMP <=> ADP + dTDP (R02094, EC 2.7.4.9). Catalysed by dTMP kinase: NQK81_22855, NQK81_31940.
Step 6: dTDP <=> dTTP. ATP + dTDP <=> ADP + dTTP (R02093, EC 2.7.4.6). Catalysed by nucleoside-diphosphate kinase: ndk.

Reaction sequence 3:
Step 1: IMP => Xanthosine 5'-phosphate. IMP + NAD+ + H2O <=> Xanthosine 5'-phosphate + NADH + H+ (R01130, EC 1.1.1.205). Catalysed by IMP dehydrogenase: NQK81_19055, guaB (NQK81_19065).
Step 2: Xanthosine 5'-phosphate => GMP. ATP + Xanthosine 5'-phosphate + Ammonia <=> AMP + Diphosphate + GMP (R01230, EC 6.3.5.2). Catalysed by GMP synthase (glutamine-hydrolysing): guaA (NQK81_19000). Alternatively: ATP + Xanthosine 5'-phosphate + L-Glutamine + H2O <=> AMP + Diphosphate + GMP + L-Glutamate (R01231, EC 6.3.5.2). Catalysed by GMP synthase (glutamine-hydrolysing): guaA.
Step 3: GMP <=> GDP. ATP + GMP <=> ADP + GDP (R00332, EC 2.7.4.8). Catalysed by guanylate kinase: gmk (NQK81_08380).
Step 4: GDP <=> GTP. ATP + GDP <=> ADP + GTP (R00330, EC 2.7.4.6). Catalysed by nucleoside-diphosphate kinase: ndk.

Reaction sequence 4:
Step 1: UMP <=> UDP. ATP + UMP <=> ADP + UDP (R00158, EC 2.7.4.22). Catalysed by uridylate kinase: pyrH (NQK81_37170).
Step 2: UDP <=> UTP. ATP + UDP <=> ADP + UTP (R00156, EC 2.7.4.6). Catalysed by nucleoside-diphosphate kinase: ndk.
Step 3: UTP => CTP. ATP + UTP + Ammonia <=> ADP + Orthophosphate + CTP (R00571, EC 6.3.4.2). Catalysed by CTP synthase: NQK81_41700. Alternatively: ATP + UTP + L-Glutamine + H2O <=> ADP + Orthophosphate + CTP + L-Glutamate (R00573, EC 6.3.4.2). Catalysed by CTP synthase: NQK81_41700.
Step 4: CTP <=> CDP. ATP + CDP <=> ADP + CTP (R00570, EC 2.7.4.6). Catalysed by nucleoside-diphosphate kinase: ndk.

Reaction sequence 5:
Step 1: IMP => N6-(1,2-Dicarboxyethyl)-AMP. GTP + IMP + L-Aspartate <=> GDP + Orthophosphate + N6-(1,2-Dicarboxyethyl)-AMP (R01135, EC 6.3.4.4). Catalysed by adenylosuccinate synthase: NQK81_03970, NQK81_24195.
Step 2: N6-(1,2-Dicarboxyethyl)-AMP => AMP. N6-(1,2-Dicarboxyethyl)-AMP <=> Fumarate + AMP (R01083, EC 4.3.2.2). Catalysed by adenylosuccinate lyase: purB (NQK81_24080).
Step 3: AMP <=> ADP. ATP + AMP <=> 2 ADP (R00127, EC 2.7.4.3). Catalysed by adenylate kinase: NQK81_19405.
Step 4: ADP <=> ATP. ATP + NDP <=> ADP + Nucleoside triphosphate (R00331, EC 2.7.4.6). Catalysed by nucleoside-diphosphate kinase: ndk.

Reaction sequence 6 (genes listed for only part of it):
Step 1: AMP => IMP. Reaction R00181. No gene is listed for this step.
Step 2: IMP => Inosine. IMP + H2O <=> Inosine + Orthophosphate (R01126, EC 3.1.3.5). Catalysed by 5'-nucleotidase: NQK81_24685; 5'-nucleotidase: NQK81_29125; 5'/3'-nucleotidase: NQK81_05895, NQK81_43335.
Step 3: From the substrate of step 1: AMP => Adenosine. AMP + H2O <=> Adenosine + Orthophosphate (R00183, EC 3.1.3.5). Catalysed by 5'-nucleotidase: NQK81_24685; 5'-nucleotidase: NQK81_29125; 5'/3'-nucleotidase: NQK81_05895, NQK81_43335.
Step 4: Adenosine => Inosine. Adenosine + H2O <=> Inosine + Ammonia (R01560, EC 3.5.4.4). Catalysed by adenosine deaminase: NQK81_18555, add (NQK81_38900); purine-nucleoside/S-methyl-5'-thioadenosine phosphorylase / adenosine deaminase: pgeF (NQK81_38675).
Step 5: Inosine <=> Hypoxanthine. Inosine + Orthophosphate <=> Hypoxanthine + alpha-D-Ribose 1-phosphate (R01863, EC 2.4.2.1). Catalysed by purine-nucleoside phosphorylase: NQK81_18370; purine-nucleoside/S-methyl-5'-thioadenosine phosphorylase / adenosine deaminase: pgeF.
Step 6: Hypoxanthine => Xanthine. Hypoxanthine + NAD+ + H2O <=> Xanthine + NADH + H+ (R01768, EC 1.17.1.4). Catalysed by xanthine dehydrogenase YagR molybdenum-binding subunit: NQK81_00745; xanthine dehydrogenase YagS FAD-binding subunit: NQK81_00740.
Step 7: Xanthine => Urate. Xanthine + NAD+ + H2O <=> Urate + NADH + H+ (R02103, EC 1.17.1.4). Catalysed by xanthine dehydrogenase YagR molybdenum-binding subunit: NQK81_00745; xanthine dehydrogenase YagS FAD-binding subunit: NQK81_00740.

Reaction sequence 7:
Step 1: GMP => Guanosine. GMP + H2O <=> Guanosine + Orthophosphate (R01227, EC 3.1.3.5). Catalysed by 5'-nucleotidase: NQK81_24685; 5'-nucleotidase: NQK81_29125; 5'/3'-nucleotidase: NQK81_05895, NQK81_43335.
Step 2: Guanosine <=> Guanine. Guanosine + Orthophosphate <=> Guanine + alpha-D-Ribose 1-phosphate (R02147, EC 2.4.2.1). Catalysed by purine-nucleoside phosphorylase: NQK81_18370; purine-nucleoside/S-methyl-5'-thioadenosine phosphorylase / adenosine deaminase: pgeF.
Step 3: Guanine => Xanthine. Guanine + H2O <=> Xanthine + Ammonia (R01676, EC 3.5.4.3). Catalysed by guanine deaminase: NQK81_36935.
Step 4: Xanthine => Urate. Reaction R02103 (NQK81_00745, NQK81_00740), as in step 7 of reaction sequence 6.

Further reactions:
- Adenine <=> AMP. AMP + Diphosphate <=> Adenine + 5-Phospho-alpha-D-ribose 1-diphosphate (R00190, EC 2.4.2.7). Catalysed by adenine phosphoribosyltransferase: NQK81_43975.
- Hypoxanthine => IMP. IMP + Diphosphate <=> Hypoxanthine + 5-Phospho-alpha-D-ribose 1-diphosphate (R01132, EC 2.4.2.8). Catalysed by hypoxanthine phosphoribosyltransferase: hpt (NQK81_22745).
- GMP => IMP. IMP + Ammonia + NADP+ <=> GMP + NADPH + H+ (R01134, EC 1.7.1.7). Catalysed by GMP reductase: NQK81_31535.
- dGTP => Deoxyguanosine. dGTP + H2O <=> Deoxyguanosine + Triphosphate (R01856, EC 3.1.5.1). Catalysed by dGTPase: dgt (NQK81_07905), NQK81_11985.
- dGMP => Deoxyguanosine. dGMP + H2O <=> Deoxyguanosine + Orthophosphate (R01968, EC 3.1.3.5). Catalysed by 5'-nucleotidase: NQK81_24685; 5'-nucleotidase: NQK81_29125; 5'/3'-nucleotidase: NQK81_05895, NQK81_43335.
- Deoxyguanosine <=> Guanine. Deoxyguanosine + Orthophosphate <=> Guanine + 2-Deoxy-D-ribose 1-phosphate (R01969, EC 2.4.2.1). Catalysed by purine-nucleoside phosphorylase: NQK81_18370.
- Guanine => GMP. GMP + Diphosphate <=> Guanine + 5-Phospho-alpha-D-ribose 1-diphosphate (R01229, EC 2.4.2.8). Catalysed by hypoxanthine phosphoribosyltransferase: hpt.
- dGMP <=> dGDP. ATP + dGMP <=> ADP + dGDP (R02090, EC 2.7.4.8). Catalysed by guanylate kinase: gmk.
- Cytosine => Uracil. Cytosine + H2O <=> Uracil + Ammonia (R00974, EC 3.5.4.1). Catalysed by cytosine/creatinine deaminase: NQK81_07705.
- Uracil => UMP. UMP + Diphosphate <=> Uracil + 5-Phospho-alpha-D-ribose 1-diphosphate (R00966, EC 2.4.2.9). Catalysed by uracil phosphoribosyltransferase: upp (NQK81_18450); pyrimidine operon attenuation protein / uracil phosphoribosyltransferase: pyrR (NQK81_08420).
- UMP => Uridine. UMP + H2O <=> Uridine + Orthophosphate (R00963, EC 3.1.3.5). Catalysed by 5'-nucleotidase: NQK81_24685; 5'-nucleotidase: NQK81_29125; 5'/3'-nucleotidase: NQK81_05895, NQK81_43335.
- Uridine <=> Uracil. Uridine + Orthophosphate <=> Uracil + alpha-D-Ribose 1-phosphate (R01876, EC 2.4.2.3). Catalysed by uridine phosphorylase: NQK81_08650.
- CMP => Cytidine. CMP + H2O <=> Cytidine + Orthophosphate (R00511, EC 3.1.3.5). Catalysed by 5'-nucleotidase: NQK81_24685; 5'-nucleotidase: NQK81_29125; 5'/3'-nucleotidase: NQK81_05895, NQK81_43335.
- CMP <=> CDP. ATP + CMP <=> ADP + CDP (R00512, EC 2.7.4.25). Catalysed by CMP/dCMP kinase: cmk (NQK81_41770).
- Cytidine => Uridine. Cytidine + H2O <=> Uridine + Ammonia (R01878, EC 3.5.4.5). Catalysed by cytidine deaminase: NQK81_18570.
- dUMP => dUDP. ATP + dUMP <=> ADP + dUDP (R02098, EC 2.7.4.9). Catalysed by dTMP kinase: NQK81_22855, NQK81_31940.
- dUMP => Deoxyuridine. dUMP + H2O <=> Deoxyuridine + Orthophosphate (R02102, EC 3.1.3.5). Catalysed by 5'-nucleotidase: NQK81_24685; 5'-nucleotidase: NQK81_29125; 5'/3'-nucleotidase: NQK81_05895, NQK81_43335.
- Deoxyuridine => dUMP. ATP + Deoxyuridine <=> ADP + dUMP (R02099, EC 2.7.1.21). Catalysed by thymidine kinase: NQK81_02650.
- dCMP => Deoxycytidine. dCMP + H2O <=> Deoxycytidine + Orthophosphate (R01664, EC 3.1.3.5). Catalysed by 5'-nucleotidase: NQK81_24685; 5'-nucleotidase: NQK81_29125; 5'/3'-nucleotidase: NQK81_05895, NQK81_43335.
- dCMP <=> dCDP. ATP + dCMP <=> ADP + dCDP (R01665, EC 2.7.4.25). Catalysed by CMP/dCMP kinase: cmk.
- Deoxycytidine => Deoxyuridine. Deoxycytidine + H2O <=> Deoxyuridine + Ammonia (R02485, EC 3.5.4.5). Catalysed by cytidine deaminase: NQK81_18570.
- dCTP => dUTP. dCTP + H2O <=> dUTP + Ammonia (R02325, EC 3.5.4.13). Catalysed by dCTP deaminase: dcd (NQK81_07495), dcd (NQK81_24610).
- dTMP => Thymidine. dTMP + H2O <=> Thymidine + Orthophosphate (R01569, EC 3.1.3.5). Catalysed by 5'-nucleotidase: NQK81_24685; 5'-nucleotidase: NQK81_29125; 5'/3'-nucleotidase: NQK81_05895, NQK81_43335.
- Thymidine => dTMP. ATP + Thymidine <=> ADP + dTMP (R01567, EC 2.7.1.21). Catalysed by thymidine kinase: NQK81_02650.
- Thymidine <=> Thymine. Thymidine + Orthophosphate <=> Thymine + 2-Deoxy-D-ribose 1-phosphate (R01570, EC 2.4.2.4). Catalysed by thymidine phosphorylase: NQK81_18565.
- dTTP => dTMP. dTTP + H2O <=> dTMP + Diphosphate (R11323, EC 3.6.1.-). Catalysed by nucleoside triphosphate pyrophosphatase: NQK81_18230.
- Adenosine <=> AMP. ATP + Adenosine <=> ADP + AMP (R00185, EC 2.7.1.20). Catalysed by adenosine kinase: NQK81_38030.
- Adenosine <=> Adenine. Adenosine + Orthophosphate <=> Adenine + alpha-D-Ribose 1-phosphate (R01561, EC 2.4.2.1). Catalysed by purine-nucleoside phosphorylase: NQK81_18370; purine-nucleoside/S-methyl-5'-thioadenosine phosphorylase / adenosine deaminase: pgeF.
- Xanthine => Xanthosine 5'-phosphate. Xanthosine 5'-phosphate + Diphosphate <=> Xanthine + 5-Phospho-alpha-D-ribose 1-diphosphate (R02142, EC 2.4.2.8). Catalysed by hypoxanthine phosphoribosyltransferase: hpt.
- Xanthosine 5'-phosphate => Xanthosine. Xanthosine 5'-phosphate + H2O <=> Xanthosine + Orthophosphate (R02719, EC 3.1.3.5). Catalysed by 5'-nucleotidase: NQK81_24685; 5'-nucleotidase: NQK81_29125; 5'/3'-nucleotidase: NQK81_05895, NQK81_43335.
- Xanthosine <=> Xanthine. Xanthosine + Orthophosphate <=> Xanthine + alpha-D-Ribose 1-phosphate (R02297, EC 2.4.2.1). Catalysed by purine-nucleoside phosphorylase: NQK81_18370.
- UTP => UMP. UTP + H2O <=> UMP + Diphosphate (R00662, EC 3.6.1.-). Catalysed by nucleoside triphosphate pyrophosphatase: NQK81_18230.
- CTP => CMP. CTP + H2O <=> CMP + Diphosphate (R00515, EC 3.6.1.-). Catalysed by nucleoside triphosphate pyrophosphatase: NQK81_18230.
- XTP => Xanthosine 5'-phosphate. XTP + H2O <=> Xanthosine 5'-phosphate + Diphosphate (R02720, EC 3.6.1.66). Catalysed by XTP/dITP diphosphohydrolase: rdgB (NQK81_33390).
- dIDP <=> dITP. ATP + dIDP <=> ADP + dITP (R03530, EC 2.7.4.6). Catalysed by nucleoside-diphosphate kinase: ndk.
- dITP => 2'-Deoxyinosine 5'-phosphate. dITP + H2O <=> 2'-Deoxyinosine 5'-phosphate + Diphosphate (R03531, EC 3.6.1.66). Catalysed by XTP/dITP diphosphohydrolase: rdgB.
- 2'-Deoxyinosine 5'-phosphate => Deoxyinosine. 2'-Deoxyinosine 5'-phosphate + H2O <=> Deoxyinosine + Orthophosphate (R12958, EC 3.1.3.5). Catalysed by 5'-nucleotidase: NQK81_24685; 5'-nucleotidase: NQK81_29125; 5'/3'-nucleotidase: NQK81_05895, NQK81_43335.
- Deoxyinosine <=> Hypoxanthine. Deoxyinosine + Orthophosphate <=> Hypoxanthine + 2-Deoxy-D-ribose 1-phosphate (R02748, EC 2.4.2.1). Catalysed by purine-nucleoside phosphorylase: NQK81_18370.
- IDP <=> ITP. ATP + IDP <=> ADP + ITP (R00722, EC 2.7.4.6). Catalysed by nucleoside-diphosphate kinase: ndk.
- dAMP <=> dADP. ATP + dAMP <=> ADP + dADP (R01547, EC 2.7.4.3). Catalysed by adenylate kinase: NQK81_19405.
- dAMP => Deoxyadenosine. dAMP + H2O <=> Deoxyadenosine + Orthophosphate (R02088, EC 3.1.3.5). Catalysed by 5'-nucleotidase: NQK81_24685; 5'-nucleotidase: NQK81_29125; 5'/3'-nucleotidase: NQK81_05895, NQK81_43335.
- Deoxyadenosine => Deoxyinosine. Deoxyadenosine + H2O <=> Deoxyinosine + Ammonia (R02556, EC 3.5.4.4). Catalysed by adenosine deaminase: NQK81_18555, add.
- Deoxyadenosine <=> Adenine. Deoxyadenosine + Orthophosphate <=> Adenine + 2-Deoxy-D-ribose 1-phosphate (R02557, EC 2.4.2.1). Catalysed by purine-nucleoside phosphorylase: NQK81_18370.

This pathway is Nucleotide metabolism - Amycolatopsis roodepoortensis.
KEGG pathway aroo01232
Class: Pathway map

Modules complete in this genome:
- Adenine ribonucleotide biosynthesis, IMP => ADP,ATP (M00049)
- Guanine ribonucleotide biosynthesis, IMP => GDP,GTP (M00050)
- Pyrimidine ribonucleotide biosynthesis, UMP => UDP/UTP,CDP/CTP (M00052)
- Deoxyribonucleotide biosynthesis, ADP/GDP/CDP/UDP => dATP/dGTP/dCTP/dUTP (M00053)
- Pyrimidine deoxyribonucleotide biosynthesis, UDP => dTTP (M00938)
